# Biosynthesis of nucleotide sugars - Mycoplasmopsis caviae
KEGG pathway mcav01250
Organism: Mycoplasmopsis caviae (Prokaryotes > Bacteria > Mycoplasmatota > Mycoplasmopsis)
Derived from the reference map by orthology, which does not show that the pathway is active here.
Only part of this genome's gene assignments is listed here.
Class: Pathway map

Reactions:
UDP-glucose <=> UDP-alpha-D-galactose (R00291, EC 5.1.3.2). Catalysed by UDP-glucose 4-epimerase: galE (NPA07_04755).
alpha-D-Glucose 6-phosphate <=> D-Fructose 6-phosphate (R13199, EC 5.3.1.9). Catalysed by glucose-6-phosphate isomerase: NPA07_02405.

Modules complete in this genome:
UDP-Galf biosynthesis, UDP-Glc => UDP-Galf (M01004)
